Pathway: Biosynthesis of various alkaloids - Burkholderia ambifaria MC40-6
KEGG pathway bac00996
Organism: Burkholderia ambifaria MC40-6 (Prokaryotes > Bacteria > Betaproteobacteria > Burkholderia)
Derived from the reference map by orthology, which does not show that the pathway is active here.
Class: Metabolism > Biosynthesis of other secondary metabolites

[Reactions]
* Feruloyl-CoA => 4-Hydroxy-3-methoxyphenyl-beta-hydroxypropanoyl-CoA. Feruloyl-CoA + H2O <=> 4-Hydroxy-3-methoxyphenyl-beta-hydroxypropanoyl-CoA (R05772, EC 4.1.2.61). Catalysed by feruloyl-CoA hydratase/lyase: BamMC406_5465.
* 4-Hydroxy-3-methoxyphenyl-beta-hydroxypropanoyl-CoA <=> 4-Hydroxy-3-methoxy-benzaldehyde + Acetyl-CoA (R05773, EC 4.1.2.61). Catalysed by feruloyl-CoA hydratase/lyase: BamMC406_5465.
